One subsystem of reduced_model_S16 (LewisLabUCSD/iCHO3K), a genome-scale metabolic model of an organism or community that the file does not name: 325 reactions and 75 genes (part 2 of 2).

reaction | equation | compartment | EC | gene rule | PMID
malate transport, mitochondrial | phosphate [mitochondrion] + (s)-malate(2-) [cytosol] <=> phosphate [cytosol] + (s)-malate(2-) [mitochondrion] | several | - | Slc25a10 | -
Malate:thiosulfate antiport, mitochondrial | thiosulfate [mitochondrion] + (s)-malate(2-) [cytosol] <=> (s)-malate(2-) [mitochondrion] + thiosulfate [cytosol] | several | - | Slc25a10 | -
Isocitrate/malate carrier, mitochondrial | isocitrate [mitochondrion] + (s)-malate(2-) [cytosol] <=> isocitrate [cytosol] + (s)-malate(2-) [mitochondrion] | several | - | Slc25a1 | -
Mitochondrial Carrier (MC) TCDB:2.A.29.7.2 | succinate [cytosol] + isocitrate [mitochondrion] <=> succinate [mitochondrion] + isocitrate [cytosol] | several | - | Slc25a1 | -
Mitochondrial Carrier (MC) TCDB:2.A.29.7.2 | isocitrate [mitochondrion] + oxalate [cytosol] <=> isocitrate [cytosol] + oxalate [mitochondrion] | several | - | Slc25a1 | -
Mitochondrial Carrier (MC) TCDB:2.A.29.7.2 | H+ [cytosol] + 2-oxoglutarate [mitochondrion] + isocitrate [cytosol] => H+ [mitochondrion] + 2-oxoglutarate [cytosol] + isocitrate [mitochondrion] | several | - | Slc25a1 | -
Mitochondrial Carrier (MC) TCDB:2.A.29.2.7 | 2-oxoglutarate [cytosol] + phosphate [mitochondrion] <=> 2-oxoglutarate [mitochondrion] + phosphate [cytosol] | several | - | Slc25a10 | -
Mitochondrial Carrier (MC) TCDB:2.A.29.7.2 | H+ [cytosol] + 2-oxoglutarate [mitochondrion] + citrate [cytosol] => H+ [mitochondrion] + 2-oxoglutarate [cytosol] + citrate [mitochondrion] | several | - | Slc25a1 | -
Mitochondrial Carrier (MC) TCDB:2.A.29.2.1 | 2-oxoglutarate [mitochondrion] + reduced glutathione [cytosol] <=> 2-oxoglutarate [cytosol] + reduced glutathione [mitochondrion] | several | - | Slc25a11 | -
Mitochondrial Carrier (MC) TCDB:2.A.29.2.7 | reduced glutathione [cytosol] + phosphate [mitochondrion] <=> phosphate [cytosol] + reduced glutathione [mitochondrion] | several | - | Slc25a10 | -
Mitochondrial Carrier (MC) TCDB:2.A.29.7.2 | isocitrate [mitochondrion] + phosphoenolpyruvate [cytosol] <=> isocitrate [cytosol] + phosphoenolpyruvate [mitochondrion] | several | - | Slc25a1 | -
Mitochondrial Carrier (MC) TCDB:2.A.29.7.2 | H+ [cytosol] + succinate [mitochondrion] + isocitrate [cytosol] => H+ [mitochondrion] + succinate [cytosol] + isocitrate [mitochondrion] | several | - | Slc25a1 | -
Mitochondrial Carrier (MC) TCDB:2.A.29.2.2 | succinate [cytosol] + sulfite [mitochondrion] <=> succinate [mitochondrion] + sulfite [cytosol] | several | - | Slc25a10 | -
Sulfite/malonoate carrier, mitochondrial | sulfite [mitochondrion] + malonate; propanedioate [cytosol] <=> sulfite [cytosol] + malonate; propanedioate [mitochondrion] | several | - | Slc25a10 | -
Pi/malonoate carrier, mitochondrial | phosphate [mitochondrion] + malonate; propanedioate [cytosol] <=> phosphate [cytosol] + malonate; propanedioate [mitochondrion] | several | - | Slc25a10 | -
Sulfate/malonoate carrier, mitochondrial | sulfate [mitochondrion] + malonate; propanedioate [cytosol] <=> sulfate [cytosol] + malonate; propanedioate [mitochondrion] | several | - | Slc25a10 | -
Mitochondrial Carrier (MC) TCDB:2.A.29.7.2 | H+ [cytosol] + succinate [mitochondrion] + citrate [cytosol] => H+ [mitochondrion] + succinate [cytosol] + citrate [mitochondrion] | several | - | Slc25a1 | -
Mitochondrial Carrier (MC) TCDB:2.A.29.7.2 | H+ [cytosol] + isocitrate [cytosol] + (s)-malate(2-) [mitochondrion] => H+ [mitochondrion] + isocitrate [mitochondrion] + (s)-malate(2-) [cytosol] | several | - | Slc25a1 | -
Mitochondrial Carrier (MC) TCDB:2.A.29.7.2 | H+ [cytosol] + isocitrate [cytosol] + oxalate [mitochondrion] => H+ [mitochondrion] + isocitrate [mitochondrion] + oxalate [cytosol] | several | - | Slc25a1 | -
Mitochondrial Carrier (MC) TCDB:2.A.29.2.7 | phosphate [mitochondrion] + oxalate [cytosol] <=> phosphate [cytosol] + oxalate [mitochondrion] | several | - | Slc25a10 | -
Mitochondrial Carrier (MC) TCDB:2.A.29.7.2 | H+ [cytosol] + citrate [cytosol] + oxalate [mitochondrion] => H+ [mitochondrion] + citrate [mitochondrion] + oxalate [cytosol] | several | - | Slc25a1 | -
Mitochondrial Carrier (MC) TCDB:2.A.29.7.2 | H+ [cytosol] + oxalate [mitochondrion] + cis-aconitate(3-); (1z)-prop-1-ene-1,2,3-tricarboxylat [cytosol] => H+ [mitochondrion] + oxalate [cytosol] + cis-aconitate(3-); (1z)-prop-1-ene-1,2,3-tricarboxylat [mitochondrion] | several | - | Slc25a1 | -
Mitochondrial Carrier (MC) TCDB:2.A.29.7.2 | H+ [cytosol] + (s)-malate(2-) [mitochondrion] + cis-aconitate(3-); (1z)-prop-1-ene-1,2,3-tricarboxylat [cytosol] => H+ [mitochondrion] + (s)-malate(2-) [cytosol] + cis-aconitate(3-); (1z)-prop-1-ene-1,2,3-tricarboxylat [mitochondrion] | several | - | Slc25a1 | -
L-glutamine transport via electroneutral transporter | l-glutamine [cytosol] => l-glutamine [mitochondrion] | several | - | - | -
L-glutamate reversible transport via proton symport, mitochondrial | H+ [cytosol] + l-glutamate(1-) [cytosol] <=> H+ [mitochondrion] + l-glutamate(1-) [mitochondrion] | several | - | Slc25a18 or Slc25a22 | -
aspartate-glutamate mitochondrial shuttle | H+ [cytosol] + l-aspartate(1-) [mitochondrion] + l-glutamate(1-) [cytosol] <=> l-aspartate(1-) [cytosol] + H+ [mitochondrion] + l-glutamate(1-) [mitochondrion] | several | - | Slc25a12 or Slc25a13 | -
cysteinesulfinate-aspartate mitochondrial shuttle | l-aspartate(1-) [cytosol] + 3-sulfino-l-alanine [mitochondrion] <=> l-aspartate(1-) [mitochondrion] + 3-sulfino-l-alanine [cytosol] | several | - | Slc25a13 or Slc25a12 | -
Glycine betaine transport via diffusion (mitochondria to cytosol) | glycine betaine [mitochondrion] <=> glycine betaine [cytosol] | several | - | - | -
Transport of Glycolate, Mitochondrial | glycolate c2h3o3 [mitochondrion] <=> glycolate c2h3o3 [cytosol] | several | - | - | -
glycerol transport | glycerol [cytosol] <=> glycerol [mitochondrion] | several | - | - | -
guanosine facilated transport in mitochondria | guanosine [cytosol] <=> guanosine [mitochondrion] | several | - | LOC100754792 | -
GTP diffusion in mitochondrion | gtp c10h12n5o14p3 [cytosol] <=> gtp c10h12n5o14p3 [mitochondrion] | several | - | Slc25a36 | -
Hydrogen sulfide diffusion between the cytosol and mitochondria | hydrosulfide [cytosol] => hydrosulfide [mitochondrion] | several | - | - | -
Transport of 7, 10, 13-Hexadecatrienoic Acid into Cytosol | H+ [cytosol] + (z,z,z)-7,10,13-hexadecatrienoic acid [mitochondrion] => H+ [mitochondrion] + (z,z,z)-7,10,13-hexadecatrienoic acid [cytosol] | several | - | Ucp1 | -
7Alpha-Hydroxycholest-4-En-3-One 12Alpha-Hydroxylase | (25r)-3alpha,7alpha,12alpha-trihydroxy-5beta-cholestan-26-oyl coenzyme a [cytosol] <=> (25r)-3alpha,7alpha,12alpha-trihydroxy-5beta-cholestan-26-oyl coenzyme a [mitochondrion] | several | - | LOC100770995 | -
Cholate Coenzyme A Ligase | cholate c [mitochondrion] => cholate c [cytosol] | several | - | Slc27a5 or Slc27a2 | -
Propanoyl Coenzyme A C-Acyltransferase | 3alpha,7alpha-dihydroxy-5beta-cholestanate [cytosol] <=> 3alpha,7alpha-dihydroxy-5beta-cholestanate [mitochondrion] | several | - | LOC100754813 or Hadhb or Myo5b or Acaa2 | -
HMR 3864 | H+ [cytosol] + l-glutamate(1-) [cytosol] + 3-sulfino-l-alanine [mitochondrion] => H+ [mitochondrion] + l-glutamate(1-) [mitochondrion] + 3-sulfino-l-alanine [cytosol] | several | - | Slc25a13 or Slc25a12 | -
HMR 4756 | protoporphyrin [cytosol] <=> protoporphyrin [mitochondrion] | several | - | Abcb6 | -
HMR_5420 | iron (fe2+) [cytosol] => iron (fe2+) [mitochondrion] | several | - | Slc25a37 or Slc25a28 | -
HMR 7757 | H+ [cytosol] + succinyl coenzyme a [cytosol] <=> H+ [mitochondrion] + succinyl-coa [mitochondrion] | several | - | Dbi | -
Transport of Trans-Delta-2-Heptadecanoic Acid, Mitochondrial | H+ [cytosol] + trans-delta-2-heptadecanoic acid [mitochondrion] => H+ [mitochondrion] + trans-delta-2-heptadecanoic acid [cytosol] | several | - | Ucp1 | -
Uncoupling protein | H+ [mitochondrial intermembrane space] => H+ [mitochondrion] | several | - | Slc25a14 or Ucp3 or Ucp3 or LOC100758980 or Slc25a14 or Ucp1 or Slc25a27 | -
Indole 3 acetate mitochondrial transport via diffusion | indole 3 acetate c10h8no2 [cytosol] <=> indole 3 acetate c10h8no2 [mitochondrion] | several | - | - | -
inosine facilated transport in mitochondria | inosine [cytosol] <=> inosine [mitochondrion] | several | - | LOC100754792 | -
ITP diffusion in mitochondrion | itp c10h11n4o14p3 [cytosol] <=> itp(3-) [mitochondrion] | several | - | Slc25a36 | -
L-lactate transport, mitochondrial | H+ [cytosol] + (s)-lactate [cytosol] <=> H+ [mitochondrion] + (s)-lactate [mitochondrion] | several | - | Slc16a1 | -
Lysine mitochondrial transport via ornithine carrier | H+ [mitochondrion] + l-lysinium(1+) [cytosol] <=> H+ [cytosol] + l-lysinium(1+) [mitochondrion] | several | - | Slc25a15 | -
sodium proton antiporter (H:NA is 1:1) | H+ [mitochondrion] + sodium [cytosol] <=> H+ [cytosol] + sodium (1+) [mitochondrion] | several | - | Slc9b2 | -
calcium / sodium antiporter (1:3), mitochondrial | 3 sodium [cytosol] + calcium(2+) [mitochondrion] <=> calcium [cytosol] + 3 sodium (1+) [mitochondrion] | several | - | Slc8a3 or Slc8a1 or Slc8a2 | -
AMP, calcium cotransport | amp c10h12n5o7p [cytosol] + calcium [cytosol] => amp c10h12n5o7p [mitochondrion] + calcium(2+) [mitochondrion] | several | - | Slc25a23 or Slc25a24 or Slc25a25 | -
Transport of 2-hydroxyglutarate, Mitochondrial | sodium [cytosol] + 2-hydroxyglutarate [cytosol] <=> sodium (1+) [mitochondrion] + 2-hydroxyglutarate [mitochondrion] | several | - | - | -
phosphatidylcholine flippase | atp c10h12n5o13p3 [cytosol] + h2o [cytosol] + phosphatidylcholine [mitochondrion] => H+ [cytosol] + phosphate [cytosol] + adp c10h12n5o10p2 [cytosol] + phosphatidylcholine [cytosol] | several | - | (Atp8a1 or Atp8a2 or Atp8b1 or Atp8b2 or Atp8b3 or Atp8b4 or Atp9b or Atp10a or Atp10b or Atp11a or Atp11b or Atp11c) and (Tmem30a or Tmem30b) | -
Heme transport to cytosol via ABC system | atp c10h12n5o13p3 [cytosol] + h2o [cytosol] + protoheme c34h30fen4o4 [mitochondrion] => H+ [cytosol] + phosphate [cytosol] + adp c10h12n5o10p2 [cytosol] + protoheme c34h30fen4o4 [cytosol] | several | - | Abcb7 | -
Transport of Phenylpyruvate via Proton Symport, Mitochondrial | H+ [mitochondrion] + phenylpyruvate [mitochondrion] <=> H+ [cytosol] + phenylpyruvate [cytosol] | several | - | Mpc1 or Mpc2 | -
phosphate transporter, mitochondrial | H+ [cytosol] + phosphate [cytosol] <=> H+ [mitochondrion] + phosphate [mitochondrion] | several | - | Slc25a3 | -
Postulated transport reaction | 9-octadecenoyl-coa; cis-9-octadecenoyl-coa [cytosol] <=> 9-octadecenoyl-coa; cis-9-octadecenoyl-coa [mitochondrion] | several | - | - | -
pregnenolone intracellular transport | pregnenolone [cytosol] <=> pregnenolone [mitochondrion] | several | - | - | -
phosphatidylserine flippase | atp c10h12n5o13p3 [cytosol] + h2o [cytosol] + phosphatidylserine [cytosol] => H+ [cytosol] + phosphate [cytosol] + adp c10h12n5o10p2 [cytosol] + phosphatidylserine [mitochondrion] | several | - | Atp8a2 or Atp10a or Atp8a1 | -
pyruvate mitochondrial transport via proton symport | H+ [cytosol] + pyruvate [cytosol] <=> pyruvate [mitochondrion] + H+ [mitochondrion] | several | - | Slc16a1 | -
pyruvate transport, mitochondrial | pyruvate [cytosol] <=> pyruvate [mitochondrion] | several | - | Mpc1 and Mpc2 | -
Sarcosine transport (mitochondrial) | sarcosine c3h7no2 [cytosol] <=> sarcosine c3h7no2 [mitochondrion] | several | - | - | -
SameRxns016 | octadecenoate (n-c18:1); cis-9-octadecenoate [mitochondrion] <=> octadecenoate (n-c18:1) [extracellular space] | several | - | - | -
SameRxns017 | behenate, docosanoate [mitochondrion] <=> behenate, docosanoate [extracellular space] | several | - | - | -
SameRxns023 | hexacosanoyl-coa (n-c26:0coa) [mitochondrion] <=> hexacosanoyl coa n c260coa c47h82n7o17p3s [cytosol] | several | - | - | -
SameRxns024 | lignocerate; tetracosanoic acid [mitochondrion] <=> lignoceric acid [cytosol] | several | - | - | -
SameRxns026 | nervonyl coa; (z)-tetracos-15-enoyl coa [mitochondrion] <=> nervonyl coenzyme a [cytosol] | several | - | - | -
SameRxns029 | tetracosapentaenoyl coenzyme a, n-3 [mitochondrion] <=> tetracosapentaenoyl coenzyme a, n-3 [cytosol] | several | - | - | -
SameRxns032 | octadecanoate (n-c18:0) [mitochondrion] <=> octadecanoate (n-c18:0) [extracellular space] | several | - | - | -
SameRxns033 | arachidate [mitochondrion] <=> arachidic acid [extracellular space] | several | - | - | -
SameRxns088 | nmn c11h14n2o8p [mitochondrion] <=> nmn c11h14n2o8p [cytosol] | several | - | - | -
SameRxns090 | nicotinate d-ribonucleotide [mitochondrion] <=> nicotinate d-ribonucleotide [cytosol] | several | - | - | -
SameRxns091 | deamino-nad+ [mitochondrion] <=> deamino-nad+ [cytosol] | several | - | - | -
SameRxns100 | didp; 2'-deoxyinosine-5'-diphosphate(3-) [mitochondrion] <=> didp; 2'-deoxyinosine-5'-diphosphate(3-) [cytosol] | several | - | - | -
SameRxns101 | ditp(4-) [mitochondrion] <=> ditp(4-) [cytosol] | several | - | - | -
SameRxns102 | idp(3-) [mitochondrion] <=> idp c10h11n4o11p2 [cytosol] | several | - | - | -
SameRxns105 | IMP [mitochondrion] <=> imp c10h11n4o8p [extracellular space] | several | - | - | -
Thiocyanate transport via diffusion (mitochondrial) | thiocyanate [mitochondrion] => thiocyanate [cytosol] | several | - | - | -
Transport of 7Z, 10Z-Hexadecadienoic Acid into Cytosol | H+ [cytosol] + 7z,10z-hexadecadienoic acid [mitochondrion] => H+ [mitochondrion] + 7z,10z-hexadecadienoic acid [cytosol] | several | - | Ucp1 | -
Thiamine monophosphate transport, mitochondrial | h2o [mitochondrion] + thiamin monophosphate [cytosol] <=> h2o [cytosol] + thiamin monophosphate [mitochondrion] | several | - | - | -
Thiamine diphosphate transport in via anion antiport, mitochondria | 2 h2o [mitochondrion] + thiamine diphosphate [cytosol] => 2 h2o [cytosol] + thiamine diphosphate [mitochondrion] | several | - | Slc25a19 | -
thymd transport | thymidine c10h14n2o5 [cytosol] <=> thymidine c10h14n2o5 [mitochondrion] | several | - | LOC100754792 | -
Uridine facilitated transport in mitochondria | uridine [cytosol] <=> uridine [mitochondrion] | several | - | LOC100754792 | -
UTP diffusion in mitochondrion | Uridine 5'-triphosphate [cytosol] <=> Uridine 5'-triphosphate [mitochondrion] | several | - | Slc25a36 | -
transport of ubiquinone into mitochondria | ubiquinone-10 [cytosol] <=> ubiquinone-10 [mitochondrion] | several | - | - | -
Postulated transport reaction | 3-phospho-d-glycerate [mitochondrion] => 3-phospho-d-glycerate [cytosol] | several | - | - | -
Folate facilitated diffusion, mitochondrial | folate [cytosol] => folate [mitochondrion] | several | - | Slc25a32 | -
Facilitated diffusion | pantetheine [mitochondrion] <=> pantetheine [cytosol] | several | - | - | -
Tyrosine Vesicular transport | l-tyrosine [cytosol] => l-tyrosine [mitochondrion] | several | - | - | -
Transport reaction | l-cysteine [cytosol] => l-cysteine [mitochondrion] | several | - | - | -
Transport reaction | H+ [cytosol] + l-phenylalanine [mitochondrion] => H+ [mitochondrion] + l-phenylalanine [cytosol] | several | - | - | -
Transport of trans-vaccenate, mitochondrial | trans-vaccenate [peroxisome] <=> trans-vaccenate [mitochondrion] | several | - | - | -
Transport of cervonic acid, mitochondrial | cervonic acid, c22:6 n-3 [peroxisome] <=> cervonic acid, c22:6 n-3 [mitochondrion] | several | - | - | -
Transport of c8:1fatty acyl-carnitine, mitochondrial | c8:1fatty acyl-carnitine, derived from c18:4 [peroxisome] <=> c8:1fatty acyl-carnitine, derived from c18:4 [mitochondrion] | several | - | - | -
Transport of 5beta-cholestan-3alpha,7alpha,12alpha,24(s)-tetrol, mitochondrial | 5beta-cholestan-3alpha,7alpha,12alpha,24(s)-tetrol [cytosol] <=> 5beta-cholestan-3alpha,7alpha,12alpha,24(s)-tetrol [mitochondrion] | several | - | - | -
Transport of 5beta-cholestane-3alpha,7alpha,24-triol, mitochondrial | 5beta-cholestane-3alpha,7alpha,24-triol [cytosol] <=> 5beta-cholestane-3alpha,7alpha,24-triol [mitochondrion] | several | - | - | -
Transport of tetrahca, mitochondrial | tetrahca [cytosol] <=> tetrahca [mitochondrion] | several | - | - | -
Transport of 3,7,24thca, mitochondrial | 3,7,24thca [cytosol] <=> 3,7,24thca [mitochondrion] | several | - | - | -
HMR 8505 | (s)-lactaldehyde [cytosol] <=> (s)-lactaldehyde [mitochondrion] | several | - | - | -
HMR 8510 | (r)-s-lactoylglutathionate(1-) [cytosol] <=> (r)-s-lactoylglutathionate(1-) [mitochondrion] | several | - | - | -
HMR_8562 | indole 3 acetaldehyde c10h9no [cytosol] <=> indole 3 acetaldehyde c10h9no [mitochondrion] | several | - | - | -
Transport of Phosphatidyl Glycerol Phosphate, Mitochondrial | phosphatidyl glycerol phosphate [mitochondrion] <=> phosphatidyl glycerol phosphate [cytosol] | several | - | - | -
dADP transport via dCDP antiport | dadp c10h12n5o9p2 [cytosol] + dcdp c9h12n3o10p2 [mitochondrion] <=> dadp c10h12n5o9p2 [mitochondrion] + dcdp c9h12n3o10p2 [cytosol] | several | - | Slc25a19 | -
dADP transport via dGDP antiport | dadp c10h12n5o9p2 [cytosol] + dgdp c10h12n5o10p2 [mitochondrion] <=> dgdp c10h12n5o10p2 [cytosol] + dadp c10h12n5o9p2 [mitochondrion] | several | - | Slc25a19 | -
Transport of dUDP via dADP Antiport | dadp c10h12n5o9p2 [mitochondrion] + dudp c9h11n2o11p2 [cytosol] => dadp c10h12n5o9p2 [cytosol] + dudp c9h11n2o11p2 [mitochondrion] | several | - | Slc25a19 | -
dADP transport via ADP antiport | adp c10h12n5o10p2 [mitochondrion] + dadp c10h12n5o9p2 [cytosol] => adp c10h12n5o10p2 [cytosol] + dadp c10h12n5o9p2 [mitochondrion] | several | - | Slc25a19 | -
Transport of dTDP via dADP Antiport | dadp c10h12n5o9p2 [mitochondrion] + dtdp c10h13n2o11p2 [cytosol] => dadp c10h12n5o9p2 [cytosol] + dtdp c10h13n2o11p2 [mitochondrion] | several | - | Slc25a19 | -
dADP transport via ATP antiport | atp c10h12n5o13p3 [mitochondrion] + dadp c10h12n5o9p2 [cytosol] => atp c10h12n5o13p3 [cytosol] + dadp c10h12n5o9p2 [mitochondrion] | several | - | Slc25a19 | -
Transport of dCDP via dADP Antiport | dadp c10h12n5o9p2 [mitochondrion] + dcdp c9h12n3o10p2 [cytosol] => dadp c10h12n5o9p2 [cytosol] + dcdp c9h12n3o10p2 [mitochondrion] | several | - | Slc25a19 | -
dADP transport via dUDP antiport | dadp c10h12n5o9p2 [cytosol] + dudp c9h11n2o11p2 [mitochondrion] <=> dadp c10h12n5o9p2 [mitochondrion] + dudp c9h11n2o11p2 [cytosol] | several | - | Slc25a19 | -
Transport of dGDP via dADP Antiport | dgdp c10h12n5o10p2 [cytosol] + dadp c10h12n5o9p2 [mitochondrion] => dadp c10h12n5o9p2 [cytosol] + dgdp c10h12n5o10p2 [mitochondrion] | several | - | Slc25a19 | -
dADP transport via dTDP antiport | dadp c10h12n5o9p2 [cytosol] + dtdp c10h13n2o11p2 [mitochondrion] <=> dadp c10h12n5o9p2 [mitochondrion] + dtdp c10h13n2o11p2 [cytosol] | several | - | Slc25a19 | -
dUTP transport via dADP antiport | dadp c10h12n5o9p2 [mitochondrion] + dutp c9h11n2o14p3 [cytosol] => dadp c10h12n5o9p2 [cytosol] + dutp c9h11n2o14p3 [mitochondrion] | several | - | Slc25a19 | -
dTTP transport via dADP antiport | dadp c10h12n5o9p2 [mitochondrion] + dttp c10h13n2o14p3 [cytosol] => dadp c10h12n5o9p2 [cytosol] + dttp c10h13n2o14p3 [mitochondrion] | several | - | Slc25a19 | -
dCTP transport via dADP antiport | dctp c9h12n3o13p3 [cytosol] + dadp c10h12n5o9p2 [mitochondrion] => dadp c10h12n5o9p2 [cytosol] + dctp c9h12n3o13p3 [mitochondrion] | several | - | Slc25a19 | -
dGTP transport via dADP antiport | dgtp c10h12n5o13p3 [cytosol] + dadp c10h12n5o9p2 [mitochondrion] => dadp c10h12n5o9p2 [cytosol] + dgtp c10h12n5o13p3 [mitochondrion] | several | - | Slc25a19 | -
dATP transport via dADP antiport | datp c10h12n5o12p3 [cytosol] + dadp c10h12n5o9p2 [mitochondrion] => dadp c10h12n5o9p2 [cytosol] + datp c10h12n5o12p3 [mitochondrion] | several | - | Slc25a19 | -
dUDP transport via dTDP antiport | dtdp c10h13n2o11p2 [mitochondrion] + dudp c9h11n2o11p2 [cytosol] <=> dtdp c10h13n2o11p2 [cytosol] + dudp c9h11n2o11p2 [mitochondrion] | several | - | Slc25a19 | -
dTDP transport via ATP antiport | atp c10h12n5o13p3 [mitochondrion] + dtdp c10h13n2o11p2 [cytosol] => atp c10h12n5o13p3 [cytosol] + dtdp c10h13n2o11p2 [mitochondrion] | several | - | Slc25a19 | -
dTDP transport via dGTP antiport | dgdp c10h12n5o10p2 [mitochondrion] + dtdp c10h13n2o11p2 [cytosol] <=> dgdp c10h12n5o10p2 [cytosol] + dtdp c10h13n2o11p2 [mitochondrion] | several | - | Slc25a19 | -
dUDP transport via dGDP antiport | dgdp c10h12n5o10p2 [mitochondrion] + dudp c9h11n2o11p2 [cytosol] <=> dgdp c10h12n5o10p2 [cytosol] + dudp c9h11n2o11p2 [mitochondrion] | several | - | Slc25a19 | -
dCDP transport via dGDP antiport | dcdp c9h12n3o10p2 [cytosol] + dgdp c10h12n5o10p2 [mitochondrion] <=> dgdp c10h12n5o10p2 [cytosol] + dcdp c9h12n3o10p2 [mitochondrion] | several | - | Slc25a19 | -
dUDP transport via dCDP antiport | dcdp c9h12n3o10p2 [mitochondrion] + dudp c9h11n2o11p2 [cytosol] <=> dcdp c9h12n3o10p2 [cytosol] + dudp c9h11n2o11p2 [mitochondrion] | several | - | Slc25a19 | -
dTDP transport via dCDP antiport | dcdp c9h12n3o10p2 [mitochondrion] + dtdp c10h13n2o11p2 [cytosol] <=> dcdp c9h12n3o10p2 [cytosol] + dtdp c10h13n2o11p2 [mitochondrion] | several | - | Slc25a19 | -
Transport of dCDP via dUDP Antiport | dcdp c9h12n3o10p2 [cytosol] + dudp c9h11n2o11p2 [mitochondrion] => dcdp c9h12n3o10p2 [mitochondrion] + dudp c9h11n2o11p2 [cytosol] | several | - | Slc25a19 | -
Transport of dGDP via dCDP Antiport | dgdp c10h12n5o10p2 [cytosol] + dcdp c9h12n3o10p2 [mitochondrion] => dcdp c9h12n3o10p2 [cytosol] + dgdp c10h12n5o10p2 [mitochondrion] | several | - | Slc25a19 | -
Transport of dCDP via dTDP Antiport | dcdp c9h12n3o10p2 [cytosol] + dtdp c10h13n2o11p2 [mitochondrion] => dcdp c9h12n3o10p2 [mitochondrion] + dtdp c10h13n2o11p2 [cytosol] | several | - | Slc25a19 | -
dATP transport via dCDP antiport | datp c10h12n5o12p3 [cytosol] + dcdp c9h12n3o10p2 [mitochondrion] => datp c10h12n5o12p3 [mitochondrion] + dcdp c9h12n3o10p2 [cytosol] | several | - | Slc25a19 | -
dCDP transport via ADP antiport | adp c10h12n5o10p2 [mitochondrion] + dcdp c9h12n3o10p2 [cytosol] => adp c10h12n5o10p2 [cytosol] + dcdp c9h12n3o10p2 [mitochondrion] | several | - | Slc25a19 | -
dUTP transport via dCDP antiport | dcdp c9h12n3o10p2 [mitochondrion] + dutp c9h11n2o14p3 [cytosol] => dcdp c9h12n3o10p2 [cytosol] + dutp c9h11n2o14p3 [mitochondrion] | several | - | Slc25a19 | -
dCDP transport via ATP antiport | atp c10h12n5o13p3 [mitochondrion] + dcdp c9h12n3o10p2 [cytosol] => atp c10h12n5o13p3 [cytosol] + dcdp c9h12n3o10p2 [mitochondrion] | several | - | Slc25a19 | -
dTTP transport via dCDP antiport | dcdp c9h12n3o10p2 [mitochondrion] + dttp c10h13n2o14p3 [cytosol] => dcdp c9h12n3o10p2 [cytosol] + dttp c10h13n2o14p3 [mitochondrion] | several | - | Slc25a19 | -
dCTP transport via dCDP antiport | dctp c9h12n3o13p3 [cytosol] + dcdp c9h12n3o10p2 [mitochondrion] => dctp c9h12n3o13p3 [mitochondrion] + dcdp c9h12n3o10p2 [cytosol] | several | - | Slc25a19 | -
dGTP transport via dCDP antiport | dgtp c10h12n5o13p3 [cytosol] + dcdp c9h12n3o10p2 [mitochondrion] => dgtp c10h12n5o13p3 [mitochondrion] + dcdp c9h12n3o10p2 [cytosol] | several | - | Slc25a19 | -
dTDP transport via ADP antiport | adp c10h12n5o10p2 [mitochondrion] + dtdp c10h13n2o11p2 [cytosol] => adp c10h12n5o10p2 [cytosol] + dtdp c10h13n2o11p2 [mitochondrion] | several | - | Slc25a19 | -
Transport of dGDP via dTDP Antiport | dgdp c10h12n5o10p2 [cytosol] + dtdp c10h13n2o11p2 [mitochondrion] => dgdp c10h12n5o10p2 [mitochondrion] + dtdp c10h13n2o11p2 [cytosol] | several | - | Slc25a19 | -
dUTP transport via dGDP antiport | dgdp c10h12n5o10p2 [mitochondrion] + dutp c9h11n2o14p3 [cytosol] => dgdp c10h12n5o10p2 [cytosol] + dutp c9h11n2o14p3 [mitochondrion] | several | - | Slc25a19 | -
dGDP transport via ATP antiport | atp c10h12n5o13p3 [mitochondrion] + dgdp c10h12n5o10p2 [cytosol] => atp c10h12n5o13p3 [cytosol] + dgdp c10h12n5o10p2 [mitochondrion] | several | - | Slc25a19 | -
dTTP transport via dGDP antiport | dgdp c10h12n5o10p2 [mitochondrion] + dttp c10h13n2o14p3 [cytosol] => dgdp c10h12n5o10p2 [cytosol] + dttp c10h13n2o14p3 [mitochondrion] | several | - | Slc25a19 | -
Transport of dGDP via dUDP Antiport | dgdp c10h12n5o10p2 [cytosol] + dudp c9h11n2o11p2 [mitochondrion] => dgdp c10h12n5o10p2 [mitochondrion] + dudp c9h11n2o11p2 [cytosol] | several | - | Slc25a19 | -
dCTP transport via dGDP antiport | dctp c9h12n3o13p3 [cytosol] + dgdp c10h12n5o10p2 [mitochondrion] => dgdp c10h12n5o10p2 [cytosol] + dctp c9h12n3o13p3 [mitochondrion] | several | - | Slc25a19 | -
Mitochondrial Carrier (MC) TCDB:2.A.29.16.1 | adp c10h12n5o10p2 [mitochondrion] + dgdp c10h12n5o10p2 [cytosol] => adp c10h12n5o10p2 [cytosol] + dgdp c10h12n5o10p2 [mitochondrion] | several | - | Slc25a19 | -
dGTP transport via dGDP antiport | dgtp c10h12n5o13p3 [cytosol] + dgdp c10h12n5o10p2 [mitochondrion] => dgdp c10h12n5o10p2 [cytosol] + dgtp c10h12n5o13p3 [mitochondrion] | several | - | Slc25a19 | -
dATP transport via dGDP antiport | datp c10h12n5o12p3 [cytosol] + dgdp c10h12n5o10p2 [mitochondrion] => dgdp c10h12n5o10p2 [cytosol] + datp c10h12n5o12p3 [mitochondrion] | several | - | Slc25a19 | -
dUDP transport via ADP antiport | adp c10h12n5o10p2 [mitochondrion] + dudp c9h11n2o11p2 [cytosol] => adp c10h12n5o10p2 [cytosol] + dudp c9h11n2o11p2 [mitochondrion] | several | - | Slc25a19 | -
Transport of dTDP via dUDP Antiport | dtdp c10h13n2o11p2 [cytosol] + dudp c9h11n2o11p2 [mitochondrion] => dtdp c10h13n2o11p2 [mitochondrion] + dudp c9h11n2o11p2 [cytosol] | several | - | Slc25a19 | -
dUTP transport via dTDP antiport | dtdp c10h13n2o11p2 [mitochondrion] + dutp c9h11n2o14p3 [cytosol] => dtdp c10h13n2o11p2 [cytosol] + dutp c9h11n2o14p3 [mitochondrion] | several | - | Slc25a19 | -
dTTP transport via dTDP antiport | dtdp c10h13n2o11p2 [mitochondrion] + dttp c10h13n2o14p3 [cytosol] => dtdp c10h13n2o11p2 [cytosol] + dttp c10h13n2o14p3 [mitochondrion] | several | - | Slc25a19 | -
dATP transport via dTDP antiport | datp c10h12n5o12p3 [cytosol] + dtdp c10h13n2o11p2 [mitochondrion] => datp c10h12n5o12p3 [mitochondrion] + dtdp c10h13n2o11p2 [cytosol] | several | - | Slc25a19 | -
dGTP transport via dTDP antiport | dgtp c10h12n5o13p3 [cytosol] + dtdp c10h13n2o11p2 [mitochondrion] => dgtp c10h12n5o13p3 [mitochondrion] + dtdp c10h13n2o11p2 [cytosol] | several | - | Slc25a19 | -
dUDP transport via ATP antiport | atp c10h12n5o13p3 [mitochondrion] + dudp c9h11n2o11p2 [cytosol] => atp c10h12n5o13p3 [cytosol] + dudp c9h11n2o11p2 [mitochondrion] | several | - | Slc25a19 | -
dUTP transport via dUDP antiport | dudp c9h11n2o11p2 [mitochondrion] + dutp c9h11n2o14p3 [cytosol] => dudp c9h11n2o11p2 [cytosol] + dutp c9h11n2o14p3 [mitochondrion] | several | - | Slc25a19 | -
dTTP transport via dUDP antiport | dudp c9h11n2o11p2 [mitochondrion] + dttp c10h13n2o14p3 [cytosol] => dudp c9h11n2o11p2 [cytosol] + dttp c10h13n2o14p3 [mitochondrion] | several | - | Slc25a19 | -
dATP transport via dUDP antiport | datp c10h12n5o12p3 [cytosol] + dudp c9h11n2o11p2 [mitochondrion] => datp c10h12n5o12p3 [mitochondrion] + dudp c9h11n2o11p2 [cytosol] | several | - | Slc25a19 | -
dCTP transport via dUDP antiport | dctp c9h12n3o13p3 [cytosol] + dudp c9h11n2o11p2 [mitochondrion] => dctp c9h12n3o13p3 [mitochondrion] + dudp c9h11n2o11p2 [cytosol] | several | - | Slc25a19 | -
dGTP transport via dUDP antiport | dgtp c10h12n5o13p3 [cytosol] + dudp c9h11n2o11p2 [mitochondrion] => dgtp c10h12n5o13p3 [mitochondrion] + dudp c9h11n2o11p2 [cytosol] | several | - | Slc25a19 | -
HMR_2116 | H+ [cytosol] + calciol; (+)-vitamin d3 [cytosol] <=> H+ [mitochondrion] + calciol; (+)-vitamin d3 [mitochondrion] | several | - | Fosl1 | -
Vitamin D3 transport from mitochondria | calciol; (+)-vitamin d3 [mitochondrion] <=> calciol; (+)-vitamin d3 [cytosol] | several | - | Fosl1 | -
magnesium efflux, sodium dependent, mitochondria | sodium [cytosol] + magnesium [mitochondrion] => sodium (1+) [mitochondrion] + magnesium [cytosol] | several | - | Slc41a3 | -
magnesium transport (uniport), mitochondria | magnesium [cytosol] => magnesium [mitochondrion] | several | - | Mrs2 | -
TCDB:2.A.1.13.5 TCDB:2.A.1.13.1 | H+ [cytosol] + 2-oxobutanoate [cytosol] => H+ [mitochondrion] + 2-oxobutanoate [mitochondrion] | several | - | Slc16a7 or Slc16a1 | -
TCDB:2.A.1.13.5 TCDB:2.A.1.13.1 | H+ [cytosol] + 2-oxobutanoate [mitochondrion] => H+ [mitochondrion] + 2-oxobutanoate [cytosol] | several | - | Slc16a7 or Slc16a1 | -

Subsystem: TRANSPORT, MITOCHONDRIAL